One subsystem of Arnold2014_WT_cold_Loopless_100140 (HAHerrmann/FluxSamplingCol0Fum2), a genome-scale metabolic model of Arabidopsis thaliana: 3 reactions and 5 genes.

1. AMP deaminase, EC 3.5.4.6
   Adenosine 5-phosphate + H+, proton + H2O, water -> Inosine 5-phosphate + Ammonia  (cytosol)
   Genes: 2*(FAC1)

2. IMP dehydrogenase, EC 1.1.1.205
   NAD+ + Inosine 5-phosphate + H2O, water -> Xanthosine 5-phosphate + NADH  (cytosol)
   Genes: AT1G79470 or AT1G16350

3. GMP synthase, EC 6.3.5.2
   Xanthosine 5-phosphate + ATP + Glutamine + H2O, water -> Diphosphate, Pyrophosphate + Adenosine 5-phosphate + Guanosine 5-phosphate + Glutamate + H+, proton  (cytosol)
   Genes: AT1G63660

Subsystem: GMP synthesis